B3M02 (sirno/niche_expansion_data): Transport
Organism: an organism or community that the file does not name
120 reactions and 134 genes.
The model file names no subsystems; reactions are grouped by the subsystem or pathway that their identifiers have in BiGG, VMH, KEGG or MetaCyc, so a group may be only a fragment of its pathway.

1. 2  hydroxymethyl phenol transport inout via proton symport (2HXMPt6)
   H+ [extracellular space] + 2 Hydroxymethyl phenol [extracellular space] <=> H+ [cytosol] + 2 Hydroxymethyl phenol [cytosol]

2. 2 Phosphoglycolate transport inout via proton symport (2PGLYCt6)
   H+ [extracellular space] + 2-Phosphoglycolate [extracellular space] <=> 2-Phosphoglycolate [cytosol] + H+ [cytosol]

3. 4-hydroxy-L-threonine transport (4HTHRtex)
   4-Hydroxy-L-threonine [extracellular space] <=> 4-Hydroxy-L-threonine [periplasm]
   Genes: SEED_fig_6666666_336701_peg_2118 or SEED_fig_6666666_336701_peg_739 or SEED_fig_6666666_336701_peg_865

4. N-Acetyl-D-glucosamine transport via PEP:Pyr PTS (ACGApts)
   Phosphoenolpyruvate [cytosol] + N-Acetyl-D-glucosamine [extracellular space] => N-Acetyl-D-glucosamine 6-phosphate [cytosol] + Pyruvate [cytosol]
   Genes: (SEED_fig_6666666_336701_peg_1155 and SEED_fig_6666666_336701_peg_310) or (SEED_fig_6666666_336701_peg_3130 and SEED_fig_6666666_336701_peg_3131) or (SEED_fig_6666666_336701_peg_2811 and SEED_fig_6666666_336701_peg_3130 and SEED_fig_6666666_336701_peg_3131 and SEED_fig_6666666_336701_peg_3132)

5. Adenosine transport in via proton symport (ADNt2)
   Adenosine [extracellular space] + H+ [extracellular space] => Adenosine [cytosol] + H+ [cytosol]
   Genes: SEED_fig_6666666_336701_peg_2209

6. L-alanine transport via ABC system (ALAabc)
   ATP [cytosol] + H2O [cytosol] + L-Alanine [extracellular space] => ADP [cytosol] + L-Alanine [cytosol] + H+ [cytosol] + Phosphate [cytosol]
   Genes: SEED_fig_6666666_336701_peg_1641

7. L-arabinose transport via proton symport (ARBt2r)
   L-Arabinose [extracellular space] + H+ [extracellular space] <=> L-Arabinose [cytosol] + H+ [cytosol]

8. Arbutin transport via PEPPyr PTS (ARBTpts)
   Phosphoenolpyruvate [cytosol] + Arbutin [extracellular space] => Arbutin 6-phosphate [cytosol] + Pyruvate [cytosol]
   Genes: SEED_fig_6666666_336701_peg_1155 and SEED_fig_6666666_336701_peg_310

9. L-aspartate transport via ABC system (ASPabc), EC 3.6.3.21
   ATP [cytosol] + H2O [cytosol] + L-Aspartate [extracellular space] => ADP [cytosol] + L-Aspartate [cytosol] + H+ [cytosol] + Phosphate [cytosol]
   Genes: SEED_fig_6666666_336701_peg_1479

10. L aspartate reversible transport via proton symport (ASPt2r)
   L-Aspartate [extracellular space] + H+ [extracellular space] <=> L-Aspartate [cytosol] + H+ [cytosol]
   Genes: SEED_fig_6666666_336701_peg_2754

11. Cadminum transport out via antiport (CD2t4)
   Cadmium [cytosol] + H+ [extracellular space] + Potassium [extracellular space] => H+ [cytosol] + Potassium [cytosol] + Cadmium [extracellular space]

12. Cellobiose transport via ATP transporter (CELLBabc)
   ATP [cytosol] + H2O [cytosol] + Cellobiose [extracellular space] => ADP [cytosol] + H+ [cytosol] + Phosphate [cytosol] + Cellobiose [cytosol]
   Genes: SEED_fig_6666666_336701_peg_3219

13. Cellobiose transport via PEP:Pyr PTS (CELLBpts)
   Phosphoenolpyruvate [periplasm] + Cellobiose [extracellular space] => Pyruvate [periplasm] + 6pgg c [cytosol]
   Genes: SEED_fig_6666666_336701_peg_3085

14. Cellobiose transport via PEP:Pyr PTS (CELLBpts_1)
   Phosphoenolpyruvate [cytosol] + Cellobiose [extracellular space] => Pyruvate [periplasm] + 6pgg c [cytosol]
   Genes: SEED_fig_6666666_336701_peg_3085 or SEED_fig_6666666_336701_peg_3087

15. Choline transport via ABC system (CHLabc)
   ATP [cytosol] + H2O [cytosol] + Choline [extracellular space] => ADP [cytosol] + Choline [cytosol] + H+ [cytosol] + Phosphate [cytosol]
   Genes: SEED_fig_6666666_336701_peg_2369

16. Choline sulfate transport in via ABC system (CHOLSabc_1)
   ATP [cytosol] + H2O [cytosol] + Choline sulfate [extracellular space] => ADP [cytosol] + H+ [cytosol] + Phosphate [cytosol] + Choline sulfate [cytosol]
   Genes: SEED_fig_6666666_336701_peg_2369

17. L-carnitine transport via ABC system (CRNabc)
   ATP [cytosol] + H2O [cytosol] + L-Carnitine [extracellular space] => ADP [cytosol] + L-Carnitine [cytosol] + H+ [cytosol] + Phosphate [cytosol]
   Genes: SEED_fig_6666666_336701_peg_2369

18. Copper export via ATPase (Cut1), EC 3.6.3.4
   ATP [cytosol] + Cu2+ [cytosol] + H2O [cytosol] => ADP [cytosol] + H+ [cytosol] + Phosphate [cytosol] + Cu2+ [extracellular space]
   Genes: SEED_fig_6666666_336701_peg_2752

19. Cytidine transport in via proton symport (CYTDt2)
   Cytidine [extracellular space] + H+ [extracellular space] => Cytidine [cytosol] + H+ [cytosol]
   Genes: SEED_fig_6666666_336701_peg_2209

20. Diacetyl transport out via proton antiport (DACTt3)
   H+ [extracellular space] + Diacetyl [cytosol] => H+ [cytosol] + Diacetyl [extracellular space]

21. D-alanine transport via proton symport (DALAt2r)
   D-Alanine [extracellular space] + H+ [extracellular space] <=> D-Alanine [cytosol] + H+ [cytosol]
   Genes: SEED_fig_6666666_336701_peg_3172 or SEED_fig_6666666_336701_peg_370 or SEED_fig_6666666_336701_peg_712

22. Dodecanoate transport via proton symport (DDCAt2pp)
   Dodecanoate (n-C12:0) [periplasm] + H+ [periplasm] => Dodecanoate (n-C12:0) [cytosol] + H+ [cytosol]
   Genes: SEED_fig_6666666_336701_peg_558

23. Dipeptide transport via ABC system  cgly (DIPEPabc15)
   ATP [cytosol] + H2O [cytosol] + Cys-Gly [extracellular space] => ADP [cytosol] + Cys-Gly [cytosol] + H+ [cytosol] + Phosphate [cytosol]
   Genes: SEED_fig_6666666_336701_peg_3218 and SEED_fig_6666666_336701_peg_508

24. D-serine transport via proton symport (DSERt2)
   H+ [extracellular space] + D-Serine [extracellular space] <=> H+ [cytosol] + D-Serine [cytosol]
   Genes: SEED_fig_6666666_336701_peg_3172

25. Ethanolamine transport inout via proton symport (ETHAt6)
   Ethanolamine [extracellular space] + H+ [extracellular space] => Ethanolamine [cytosol] + H+ [cytosol]
   Genes: SEED_fig_6666666_336701_peg_3365

26. Iron (II) transport via ABC system (FE2abc)
   ATP [cytosol] + H2O [cytosol] + Fe2+ [extracellular space] => ADP [cytosol] + Fe2+ [cytosol] + H+ [cytosol] + Phosphate [cytosol]
   Genes: SEED_fig_6666666_336701_peg_1425 or SEED_fig_6666666_336701_peg_1995 or SEED_fig_6666666_336701_peg_1996 or SEED_fig_6666666_336701_peg_2281

27. Iron (III) transport via ABC system (FE3abc), EC 3.6.3.30
   ATP [cytosol] + H2O [cytosol] + Fe3+ [extracellular space] => ADP [cytosol] + Fe3+ [cytosol] + H+ [cytosol] + Phosphate [cytosol]
   Genes: SEED_fig_6666666_336701_peg_2281 or SEED_fig_6666666_336701_peg_2369 or SEED_fig_6666666_336701_peg_2769

28. Iron  III  dicitrate transport via ABC system (FEDCabc)
   ATP [cytosol] + H2O [cytosol] + 2 Citrate [extracellular space] + Fe3+ [extracellular space] => ADP [cytosol] + 2 Citrate [cytosol] + Fe3+ [cytosol] + H+ [cytosol] + Phosphate [cytosol]
   Genes: SEED_fig_6666666_336701_peg_2369 or (SEED_fig_6666666_336701_peg_1616 and SEED_fig_6666666_336701_peg_1617 and SEED_fig_6666666_336701_peg_1618)

29. D-fructose transport via PEP:Pyr PTS (FRUpts)
   Phosphoenolpyruvate [cytosol] + D-Fructose [extracellular space] => D-Fructose 1-phosphate [cytosol] + Pyruvate [cytosol]
   Genes: SEED_fig_6666666_336701_peg_667 or (SEED_fig_6666666_336701_peg_1155 and SEED_fig_6666666_336701_peg_310) or (SEED_fig_6666666_336701_peg_1155 and SEED_fig_6666666_336701_peg_310 and SEED_fig_6666666_336701_peg_312) or (SEED_fig_6666666_336701_peg_3130 and SEED_fig_6666666_336701_peg_3131 and SEED_fig_6666666_336701_peg_665 and SEED_fig_6666666_336701_peg_667)

30. D-galactose transport via ABC system (GALabc), EC 3.6.3.17
   ATP [cytosol] + H2O [cytosol] + D-Galactose [extracellular space] => ADP [cytosol] + D-Galactose [cytosol] + H+ [cytosol] + Phosphate [cytosol]
   Genes: SEED_fig_6666666_336701_peg_1249 or SEED_fig_6666666_336701_peg_2817

31. D galactose transport in via proton symport (GALt2)
   D-Galactose [extracellular space] + H+ [extracellular space] => D-Galactose [cytosol] + H+ [cytosol]
   Genes: SEED_fig_6666666_336701_peg_359

32. Galactitol transport via PEP:Pyr PTS (GALTpts)
   Phosphoenolpyruvate [cytosol] + Galactitol [extracellular space] => Galactitol 1-phosphate [cytosol] + Pyruvate [cytosol]
   Genes: SEED_fig_6666666_336701_peg_3130 and SEED_fig_6666666_336701_peg_3131

33. D-glucosamine transport via PEP:Pyr PTS (GAMpts)
   Phosphoenolpyruvate [cytosol] + D-Glucosamine [extracellular space] => D-Glucosamine 6-phosphate [cytosol] + Pyruvate [cytosol]
   Genes: (SEED_fig_6666666_336701_peg_1155 and SEED_fig_6666666_336701_peg_310) or (SEED_fig_6666666_336701_peg_3130 and SEED_fig_6666666_336701_peg_3131)

34. Gamma butyrobetaine transport in via ABC system (GBBTNabc)
   ATP [cytosol] + H2O [cytosol] + Gamma-butyrobetaine [extracellular space] => ADP [cytosol] + Gamma-butyrobetaine [cytosol] + H+ [cytosol] + Phosphate [cytosol]
   Genes: SEED_fig_6666666_336701_peg_2369

35. D-glucose transport via ABC system (GLCabc), EC 3.6.3.17
   ATP [cytosol] + H2O [cytosol] + D-Glucose [extracellular space] => ADP [cytosol] + D-Glucose [cytosol] + H+ [cytosol] + Phosphate [cytosol]
   Genes: SEED_fig_6666666_336701_peg_1249 or (SEED_fig_6666666_336701_peg_1248 and SEED_fig_6666666_336701_peg_1249 and SEED_fig_6666666_336701_peg_1250)

36. D-glucose transport via PEP:Pyr PTS (GLCpts)
   Phosphoenolpyruvate [cytosol] + D-Glucose [extracellular space] => D-Glucose 6-phosphate [cytosol] + Pyruvate [cytosol]
   Genes: (SEED_fig_6666666_336701_peg_1155 and SEED_fig_6666666_336701_peg_310) or (SEED_fig_6666666_336701_peg_3130 and SEED_fig_6666666_336701_peg_3131) or (SEED_fig_6666666_336701_peg_3130 and SEED_fig_6666666_336701_peg_3131 and SEED_fig_6666666_336701_peg_3132) or (SEED_fig_6666666_336701_peg_2811 and SEED_fig_6666666_336701_peg_3130 and SEED_fig_6666666_336701_peg_3131 and SEED_fig_6666666_336701_peg_3132)

37. D-glucuronate transport via proton symport, reversible (GLCURt2r)
   D-Glucuronate [extracellular space] + H+ [extracellular space] <=> D-Glucuronate [cytosol] + H+ [cytosol]

38. L-glutamine transport via ABC system (GLNabc), EC 3.6.3.21
   ATP [cytosol] + H2O [cytosol] + L-Glutamine [extracellular space] => ADP [cytosol] + L-Glutamine [cytosol] + H+ [cytosol] + Phosphate [cytosol]
   Genes: SEED_fig_6666666_336701_peg_1345 or (SEED_fig_6666666_336701_peg_1343 and SEED_fig_6666666_336701_peg_1479 and SEED_fig_6666666_336701_peg_1480) or (SEED_fig_6666666_336701_peg_1480 and SEED_fig_6666666_336701_peg_1481 and SEED_fig_6666666_336701_peg_1705)

39. L-glutamate transport via ABC system (GLUabc), EC 3.6.3.21
   ATP [cytosol] + H2O [cytosol] + L-Glutamate [extracellular space] => ADP [cytosol] + L-Glutamate [cytosol] + H+ [cytosol] + Phosphate [cytosol]
   Genes: SEED_fig_6666666_336701_peg_1479 or (SEED_fig_6666666_336701_peg_1344 and SEED_fig_6666666_336701_peg_1345)

40. L glutamate transport via proton symport  reversible (GLUt2r)
   L-Glutamate [extracellular space] + H+ [extracellular space] <=> L-Glutamate [cytosol] + H+ [cytosol]
   Genes: SEED_fig_6666666_336701_peg_2754

41. Na+/glutamate symport (GLUt4)
   L-Glutamate [extracellular space] + Sodium [extracellular space] => L-Glutamate [cytosol] + Sodium [cytosol]
   Genes: SEED_fig_6666666_336701_peg_1695 or SEED_fig_6666666_336701_peg_2754

42. Glycine transport via ABC system (GLYabcpp)
   ATP [cytosol] + H2O [cytosol] + Glycine [periplasm] => ADP [cytosol] + Glycine [cytosol] + H+ [cytosol] + Phosphate [cytosol]
   Genes: (SEED_fig_6666666_336701_peg_1151 and SEED_fig_6666666_336701_peg_1641) or (SEED_fig_6666666_336701_peg_1853 and SEED_fig_6666666_336701_peg_1854 and SEED_fig_6666666_336701_peg_1855 and SEED_fig_6666666_336701_peg_1856)

43. Glycine betaine transport via ABC system (GLYBabc)
   ATP [cytosol] + H2O [cytosol] + Glycine betaine [extracellular space] => ADP [cytosol] + Glycine betaine [cytosol] + H+ [cytosol] + Phosphate [cytosol]
   Genes: SEED_fig_6666666_336701_peg_2369 or SEED_fig_6666666_336701_peg_2772 or (SEED_fig_6666666_336701_peg_2771 and SEED_fig_6666666_336701_peg_2772)

44. Glycine betaine transport via proton symport, reversible (GLYBt2r)
   Glycine betaine [extracellular space] + H+ [extracellular space] <=> Glycine betaine [cytosol] + H+ [cytosol]
   Genes: SEED_fig_6666666_336701_peg_1221 or SEED_fig_6666666_336701_peg_1503 or SEED_fig_6666666_336701_peg_2995

45. Sn-Glycerol 3-phosphate transport via ABC system (GLYC3Pabc), EC 3.6.3.20
   ATP [cytosol] + H2O [cytosol] + Glycerol 3-phosphate [extracellular space] => ADP [cytosol] + Glycerol 3-phosphate [cytosol] + H+ [cytosol] + Phosphate [cytosol]
   Genes: SEED_fig_6666666_336701_peg_2449 or (SEED_fig_6666666_336701_peg_1248 and SEED_fig_6666666_336701_peg_1250) or (SEED_fig_6666666_336701_peg_1249 and SEED_fig_6666666_336701_peg_1250)

46. Hexadecanoate transport via proton symport (HDCAt2)
   H+ [extracellular space] + Hexadecanoate (n-C16:0) [extracellular space] => H+ [cytosol] + Hexadecanoate (n-C16:0) [cytosol]
   Genes: SEED_fig_6666666_336701_peg_675

47. Hexadecanoate transport via proton symport (HDCAt2pp)
   H+ [periplasm] + Hexadecanoate (n-C16:0) [periplasm] => H+ [cytosol] + Hexadecanoate (n-C16:0) [cytosol]
   Genes: SEED_fig_6666666_336701_peg_2335 or SEED_fig_6666666_336701_peg_675

48. Mercury transport (HGt)
   Hg2+ [extracellular space] <=> Hg2+ [cytosol]

49. L-histidine transport via ABC system (HISabc), EC 3.6.3.21
   ATP [cytosol] + H2O [cytosol] + L-Histidine [extracellular space] => ADP [cytosol] + H+ [cytosol] + L-Histidine [cytosol] + Phosphate [cytosol]
   Genes: SEED_fig_6666666_336701_peg_1684 and SEED_fig_6666666_336701_peg_2174 and SEED_fig_6666666_336701_peg_2349 and SEED_fig_6666666_336701_peg_2351

50. Hydroquinone transport inout via proton symport (HQNt6)
   H+ [extracellular space] + Hydroquinone [extracellular space] <=> H+ [cytosol] + Hydroquinone [cytosol]

51. L-isoleucine transport via ABC system (ILEabc)
   ATP [cytosol] + H2O [cytosol] + L-Isoleucine [extracellular space] => ADP [cytosol] + H+ [cytosol] + L-Isoleucine [cytosol] + Phosphate [cytosol]
   Genes: SEED_fig_6666666_336701_peg_1641

52. L isoleucine reversible transport via proton symport (ILEt2r)
   H+ [extracellular space] + L-Isoleucine [extracellular space] <=> H+ [cytosol] + L-Isoleucine [cytosol]
   Genes: SEED_fig_6666666_336701_peg_228

53. Inositol transport in via ABC transport (INSTabc)
   ATP [cytosol] + H2O [cytosol] + Myo-Inositol [extracellular space] => ADP [cytosol] + H+ [cytosol] + Myo-Inositol [cytosol] + Phosphate [cytosol]
   Genes: SEED_fig_6666666_336701_peg_1748

54. Cysteate transport via ABC system (LCYSTabc)
   ATP [cytosol] + H2O [cytosol] + L-Cysteate [extracellular space] => ADP [cytosol] + H+ [cytosol] + Phosphate [cytosol] + L-Cysteate [cytosol]
   Genes: SEED_fig_6666666_336701_peg_2910 and SEED_fig_6666666_336701_peg_3062

55. L-leucine transport via ABC system (LEUabc)
   ATP [cytosol] + H2O [cytosol] + L-Leucine [extracellular space] => ADP [cytosol] + H+ [cytosol] + L-Leucine [cytosol] + Phosphate [cytosol]
   Genes: SEED_fig_6666666_336701_peg_1641

56. L leucine reversible transport via proton symport (LEUt2r)
   H+ [extracellular space] + L-Leucine [extracellular space] <=> H+ [cytosol] + L-Leucine [cytosol]
   Genes: SEED_fig_6666666_336701_peg_228

57. L lysine transport out via proton antiport reversible (LYSt3r)
   L-Lysine [cytosol] + H+ [extracellular space] => H+ [cytosol] + L-Lysine [extracellular space]
   Genes: SEED_fig_6666666_336701_peg_90

58. Malate HNa lactate antiporter (MALt10)
   L-Lactate [cytosol] + Sodium [cytosol] + 2 H+ [extracellular space] + L-Malate [extracellular space] => 2 H+ [cytosol] + L-Malate [cytosol] + L-Lactate [extracellular space] + Sodium [extracellular space]
   Genes: SEED_fig_6666666_336701_peg_1897

59. Maltose transport via ABC system (MALTabc), EC 3.6.3.19
   ATP [cytosol] + H2O [cytosol] + Maltose [extracellular space] => ADP [cytosol] + H+ [cytosol] + Maltose [cytosol] + Phosphate [cytosol]
   Genes: SEED_fig_6666666_336701_peg_1249 or (SEED_fig_6666666_336701_peg_1249 and SEED_fig_6666666_336701_peg_1250) or (SEED_fig_6666666_336701_peg_1249 and SEED_fig_6666666_336701_peg_2449) or (SEED_fig_6666666_336701_peg_1248 and SEED_fig_6666666_336701_peg_1249 and SEED_fig_6666666_336701_peg_1250)

60. MALTHPabc
   ATP [cytosol] + H2O [cytosol] + Maltoheptaose [extracellular space] => ADP [cytosol] + H+ [cytosol] + Maltoheptaose [cytosol] + Phosphate [cytosol]
   Genes: SEED_fig_6666666_336701_peg_1248 and SEED_fig_6666666_336701_peg_1249 and SEED_fig_6666666_336701_peg_1250

61. Maltohexaose transport via ABC system (MALTHXabc)
   ATP [cytosol] + H2O [cytosol] + Maltohexaose [extracellular space] => ADP [cytosol] + H+ [cytosol] + Maltohexaose [cytosol] + Phosphate [cytosol]
   Genes: SEED_fig_6666666_336701_peg_1249 and SEED_fig_6666666_336701_peg_2449

62. Maltose transport via PEP:Pyr PTS (MALTpts)
   Phosphoenolpyruvate [cytosol] + Maltose [extracellular space] => Maltose 6'-phosphate [cytosol] + Pyruvate [cytosol]
   Genes: (SEED_fig_6666666_336701_peg_1155 and SEED_fig_6666666_336701_peg_310) or (SEED_fig_6666666_336701_peg_3130 and SEED_fig_6666666_336701_peg_3131 and SEED_fig_6666666_336701_peg_3132)

63. Maltotriose transport via ABC system (MALTTRabc), EC 3.6.3
   ATP [cytosol] + H2O [cytosol] + Maltotriose [extracellular space] => ADP [cytosol] + H+ [cytosol] + Maltotriose [cytosol] + Phosphate [cytosol]
   Genes: SEED_fig_6666666_336701_peg_1249 or (SEED_fig_6666666_336701_peg_1249 and SEED_fig_6666666_336701_peg_2449)

64. Mannobiose transport via ABC transporter (MANBabc)
   ATP [cytosol] + H2O [cytosol] + Mannobiose (beta-1,4) [extracellular space] => ADP [cytosol] + H+ [cytosol] + Phosphate [cytosol] + Mannobiose (beta-1,4) [cytosol]
   Genes: SEED_fig_6666666_336701_peg_3219

65. D-mannose transport via PEP:Pyr PTS (MANpts)
   Phosphoenolpyruvate [cytosol] + D-Mannose [extracellular space] => D-Mannose 6-phosphate [cytosol] + Pyruvate [cytosol]
   Genes: (SEED_fig_6666666_336701_peg_1155 and SEED_fig_6666666_336701_peg_310) or (SEED_fig_6666666_336701_peg_3130 and SEED_fig_6666666_336701_peg_3131)

66. Mannotriose transport via ABC transporter (MANTRabc)
   ATP [cytosol] + H2O [cytosol] + Mannotriose (beta-1,4) [extracellular space] => ADP [cytosol] + H+ [cytosol] + Phosphate [cytosol] + Mannotriose (beta-1,4) [cytosol]
   Genes: SEED_fig_6666666_336701_peg_3219

67. Melibiose transport via ABC system (import) (MELIBabc)
   ATP [cytosol] + H2O [cytosol] + Melibiose [extracellular space] => ADP [cytosol] + H+ [cytosol] + Melibiose [cytosol] + Phosphate [cytosol]
   Genes: SEED_fig_6666666_336701_peg_1249

68. L-methionine transport via ABC system (METabc)
   ATP [cytosol] + H2O [cytosol] + L-Methionine [extracellular space] => ADP [cytosol] + H+ [cytosol] + L-Methionine [cytosol] + Phosphate [cytosol]
   Genes: SEED_fig_6666666_336701_peg_596 or (SEED_fig_6666666_336701_peg_1084 and SEED_fig_6666666_336701_peg_1703) or (SEED_fig_6666666_336701_peg_1053 and SEED_fig_6666666_336701_peg_1054 and SEED_fig_6666666_336701_peg_1055)

69. L methionine S oxide transport via ABC system (METSabc)
   ATP [cytosol] + H2O [cytosol] + L Methionine S oxide [extracellular space] => ADP [cytosol] + H+ [cytosol] + Phosphate [cytosol] + L Methionine S oxide [cytosol]
   Genes: SEED_fig_6666666_336701_peg_596 or (SEED_fig_6666666_336701_peg_1084 and SEED_fig_6666666_336701_peg_1703)

70. L methionine R oxide transport via ABC system (METSRabc)
   ATP [cytosol] + H2O [cytosol] + L methionine R oxide [extracellular space] => ADP [cytosol] + H+ [cytosol] + Phosphate [cytosol] + L methionine R oxide [cytosol]
   Genes: SEED_fig_6666666_336701_peg_596 or (SEED_fig_6666666_336701_peg_1084 and SEED_fig_6666666_336701_peg_1703)

71. Magnesium transport in/out via permease (no H+) (MGt5)
   Magnesium [extracellular space] => Magnesium [cytosol]
   Genes: SEED_fig_6666666_336701_peg_1610 or SEED_fig_6666666_336701_peg_309

72. Manganese transport via ABC system (MNabc), EC 3.6.3.35
   ATP [cytosol] + H2O [cytosol] + Mn2+ [extracellular space] => ADP [cytosol] + H+ [cytosol] + Mn2+ [cytosol] + Phosphate [cytosol]
   Genes: SEED_fig_6666666_336701_peg_2792 or SEED_fig_6666666_336701_peg_2793

73. Mannitol transport via PEP:Pyr PTS (MNLpts)
   Phosphoenolpyruvate [cytosol] + D-Mannitol [extracellular space] => D-Mannitol 1-phosphate [cytosol] + Pyruvate [cytosol]
   Genes: (SEED_fig_6666666_336701_peg_1155 and SEED_fig_6666666_336701_peg_310) or (SEED_fig_6666666_336701_peg_2372 and SEED_fig_6666666_336701_peg_3130 and SEED_fig_6666666_336701_peg_3131)

74. Molybdate transport via ABC system (MOBDabc), EC 3.6.3.29
   ATP [cytosol] + H2O [cytosol] + Molybdate [extracellular space] => ADP [cytosol] + H+ [cytosol] + Molybdate [cytosol] + Phosphate [cytosol]
   Genes: SEED_fig_6666666_336701_peg_1213 or SEED_fig_6666666_336701_peg_933

75. Methanesulfonate transport via ABC system (MSO3abc)
   ATP [cytosol] + H2O [cytosol] + Methanesulfonate [extracellular space] => ADP [cytosol] + H+ [cytosol] + Methanesulfonate [cytosol] + Phosphate [cytosol]
   Genes: SEED_fig_6666666_336701_peg_2910 and SEED_fig_6666666_336701_peg_3062

76. NADH: quinone oxidoreductas, NQR-type (NADHNQR)
   4 H+ [cytosol] + Sodium [cytosol] + NADH [cytosol] + Ubiquinone-8 [cytosol] => NAD+ [cytosol] + Ubiquinol-8 [cytosol] + 3 H+ [periplasm] + Sodium [periplasm]
   Genes: SEED_fig_6666666_336701_peg_261 and SEED_fig_6666666_336701_peg_262 and SEED_fig_6666666_336701_peg_263 and SEED_fig_6666666_336701_peg_264 and SEED_fig_6666666_336701_peg_265 and SEED_fig_6666666_336701_peg_266

77. Sodium proton antiporter (H:NA is 2) (NAt3_2)
   Sodium [cytosol] + 2 H+ [extracellular space] => 2 H+ [cytosol] + Sodium [extracellular space]
   Genes: SEED_fig_6666666_336701_peg_2605

78. Ammonia ireversible transport (periplasm) (NH4tpp_1)
   H+ [periplasm] + Ammonium [periplasm] => H+ [cytosol] + Ammonium [cytosol]
   Genes: SEED_fig_6666666_336701_peg_3193 or SEED_fig_6666666_336701_peg_541

79. Nickel transport via ABC system (NIabc), EC 3.6.3.24
   ATP [cytosol] + H2O [cytosol] + Nickel [extracellular space] => ADP [cytosol] + H+ [cytosol] + Nickel [cytosol] + Phosphate [cytosol]
   Genes: SEED_fig_6666666_336701_peg_1283 or SEED_fig_6666666_336701_peg_2369

80. O-antigen unit (O5) translocase (OAO5t3pp)
   H+ [periplasm] + Undecaprenyl diphosphate galactose-rhamnose-mannose-abequose-acetyl [cytosol] => H+ [cytosol] + Undecaprenyl diphosphate galactose-rhamnose-mannose-abequose-acetyl [periplasm]

81. O-antigen unit (O5) translocase (OAO5t3ex)
   Undecaprenyl diphosphate galactose-rhamnose-mannose-abequose-acetyl [periplasm] => Undecaprenyl diphosphate galactose-rhamnose-mannose-abequose-acetyl [extracellular space]

82. Octadecanoate transport via proton symport (OCDCAt2)
   H+ [extracellular space] + Octadecanoate (n-C18:0) [extracellular space] => H+ [cytosol] + Octadecanoate (n-C18:0) [cytosol]
   Genes: SEED_fig_6666666_336701_peg_675

83. Octadecanoate transport via proton symport (OCDCAt2pp)
   H+ [periplasm] + Octadecanoate (n-C18:0) [periplasm] => H+ [cytosol] + Octadecanoate (n-C18:0) [cytosol]
   Genes: SEED_fig_6666666_336701_peg_1443

84. Octadecenoate transport via proton symport (OCDCEAt2pp)
   H+ [periplasm] + Octadecenoate (n-C18:1) [periplasm] => H+ [cytosol] + Octadecenoate (n-C18:1) [cytosol]
   Genes: SEED_fig_6666666_336701_peg_1443

85. Pdima translocase (PDIMAT)
   Phthiocerol dimycocerosate A (Mtb) [cytosol] => Phthiocerol dimycocerosate A (Mtb) [extracellular space]

86. Phosphate transport in/out via three Na+ symporter (PIt7)
   3 Sodium [extracellular space] + Phosphate [extracellular space] => 3 Sodium [cytosol] + Phosphate [cytosol]
   Genes: SEED_fig_6666666_336701_peg_2158

87. L-proline transport via ABC system (PROabc)
   ATP [cytosol] + H2O [cytosol] + L-Proline [extracellular space] => ADP [cytosol] + H+ [cytosol] + Phosphate [cytosol] + L-Proline [cytosol]
   Genes: SEED_fig_6666666_336701_peg_2771 and SEED_fig_6666666_336701_peg_2772

88. Putrescine transport via ABC system (PTRCabc), EC 3.6.3.31
   ATP [cytosol] + H2O [cytosol] + Putrescine [extracellular space] => ADP [cytosol] + H+ [cytosol] + Phosphate [cytosol] + Putrescine [cytosol]
   Genes: SEED_fig_6666666_336701_peg_108 or (SEED_fig_6666666_336701_peg_108 and SEED_fig_6666666_336701_peg_111) or (SEED_fig_6666666_336701_peg_110 and SEED_fig_6666666_336701_peg_1748) or (SEED_fig_6666666_336701_peg_108 and SEED_fig_6666666_336701_peg_109 and SEED_fig_6666666_336701_peg_110)

89. L-rhamnose transport (ATP-dependent) (RMNabc)
   ATP [cytosol] + H2O [cytosol] + L-Rhamnose [extracellular space] => ADP [cytosol] + H+ [cytosol] + Phosphate [cytosol] + L-Rhamnose [cytosol]
   Genes: SEED_fig_6666666_336701_peg_3062 and SEED_fig_6666666_336701_peg_3217

90. Ferredoxin:NAD oxidoreductase ( 2 protons traslocation) (RNF)
   3 H+ [cytosol] + NAD+ [cytosol] + Ferredoxin (reduced form 4:2) [cytosol] => NADH [cytosol] + 2 H+ [extracellular space] + Ferredoxin (oxidized form 4:2) [cytosol]
   Genes: SEED_fig_6666666_336701_peg_277 and SEED_fig_6666666_336701_peg_278 and SEED_fig_6666666_336701_peg_279 and SEED_fig_6666666_336701_peg_280 and SEED_fig_6666666_336701_peg_281 and SEED_fig_6666666_336701_peg_282

91. Salicin transport via PEP:Pyr PTS (SALCpts)
   Phosphoenolpyruvate [cytosol] + Salicin [extracellular space] => Pyruvate [cytosol] + Salicin 6-phosphate [cytosol]
   Genes: SEED_fig_6666666_336701_peg_1155 and SEED_fig_6666666_336701_peg_310

92. L-serine transport via ABC system (periplasm) (SERabcpp)
   ATP [cytosol] + H2O [cytosol] + L-Serine [periplasm] => ADP [cytosol] + H+ [cytosol] + Phosphate [cytosol] + L-Serine [cytosol]
   Genes: SEED_fig_6666666_336701_peg_1151 and SEED_fig_6666666_336701_peg_1641

93. Sulfate transport in via proton symport (SO4t2)
   H+ [extracellular space] + Sulfate [extracellular space] => H+ [cytosol] + Sulfate [cytosol]
   Genes: SEED_fig_6666666_336701_peg_2311

94. Spermidine transport via ABC system (SPMDabc), EC 3.6.3.31
   ATP [cytosol] + H2O [cytosol] + Spermidine [extracellular space] => ADP [cytosol] + H+ [cytosol] + Phosphate [cytosol] + Spermidine [cytosol]
   Genes: SEED_fig_6666666_336701_peg_108 or (SEED_fig_6666666_336701_peg_108 and SEED_fig_6666666_336701_peg_111) or (SEED_fig_6666666_336701_peg_108 and SEED_fig_6666666_336701_peg_109 and SEED_fig_6666666_336701_peg_110)

95. Sulfur diffusion (St)
   Sulfur [extracellular space] <=> Sulfur [cytosol]
   Genes: none (spontaneous)

96. Sucrose transport via PEP:Pyr PTS (SUCpts)
   Phosphoenolpyruvate [cytosol] + Sucrose [extracellular space] => Pyruvate [cytosol] + Sucrose 6-phosphate [cytosol]
   Genes: SEED_fig_6666666_336701_peg_1395 or (SEED_fig_6666666_336701_peg_1155 and SEED_fig_6666666_336701_peg_310) or (SEED_fig_6666666_336701_peg_3130 and SEED_fig_6666666_336701_peg_3131 and SEED_fig_6666666_336701_peg_3132)

97. Sucrose ABC transporter (periplasm) (SUCRabcpp_syn)
   ATP [cytosol] + H2O [cytosol] + Sucrose [periplasm] => ADP [cytosol] + H+ [cytosol] + Phosphate [cytosol] + Sucrose [cytosol]
   Genes: SEED_fig_6666666_336701_peg_1250 and SEED_fig_6666666_336701_peg_2451

98. Sulfate transport via ABC system (SULabc), EC 3.6.3.25
   ATP [cytosol] + H2O [cytosol] + Sulfate [extracellular space] => ADP [cytosol] + H+ [cytosol] + Phosphate [cytosol] + Sulfate [cytosol]
   Genes: SEED_fig_6666666_336701_peg_1748 or SEED_fig_6666666_336701_peg_621 or SEED_fig_6666666_336701_peg_933 or (SEED_fig_6666666_336701_peg_2268 and SEED_fig_6666666_336701_peg_621)

99. Taurine transport via ABC system (TAURabc), EC 3.6.3.36
   ATP [cytosol] + H2O [cytosol] + Taurine [extracellular space] => ADP [cytosol] + H+ [cytosol] + Phosphate [cytosol] + Taurine [cytosol]
   Genes: (SEED_fig_6666666_336701_peg_2908 and SEED_fig_6666666_336701_peg_694) or (SEED_fig_6666666_336701_peg_2910 and SEED_fig_6666666_336701_peg_3062)

100. Thiamine transport via ABC system (THMabc)
   ATP [cytosol] + H2O [cytosol] + Thiamin [extracellular space] => ADP [cytosol] + H+ [cytosol] + Phosphate [cytosol] + Thiamin [cytosol]
   Genes: SEED_fig_6666666_336701_peg_661 and SEED_fig_6666666_336701_peg_662 and SEED_fig_6666666_336701_peg_663

101. Thymidine transport in via proton symport (THMDt2)
   H+ [extracellular space] + Thymidine [extracellular space] => H+ [cytosol] + Thymidine [cytosol]
   Genes: SEED_fig_6666666_336701_peg_2209

102. L threonine reversible transport via proton symport (THRt2r)
   H+ [extracellular space] + L-Threonine [extracellular space] <=> H+ [cytosol] + L-Threonine [cytosol]
   Genes: SEED_fig_6666666_336701_peg_84

103. Trehalose  transport via ABC system (TREabc)
   ATP [cytosol] + H2O [cytosol] + Trehalose [extracellular space] => ADP [cytosol] + H+ [cytosol] + Phosphate [cytosol] + Trehalose [cytosol]
   Genes: SEED_fig_6666666_336701_peg_1248 and SEED_fig_6666666_336701_peg_1249 and SEED_fig_6666666_336701_peg_1250

104. Trehalose transport via PEP:Pyr PTS (TREpts), EC 2.7.1.69
   Phosphoenolpyruvate [cytosol] + Trehalose [extracellular space] => Pyruvate [cytosol] + Alpha,alpha'-Trehalose 6-phosphate [cytosol]
   Genes: (SEED_fig_6666666_336701_peg_1155 and SEED_fig_6666666_336701_peg_310) or (SEED_fig_6666666_336701_peg_3130 and SEED_fig_6666666_336701_peg_3131 and SEED_fig_6666666_336701_peg_3132)

105. Thiosulfate transport via ABC system (TSULabc), EC 3.6.3.25
   ATP [cytosol] + H2O [cytosol] + Thiosulfate [extracellular space] => ADP [cytosol] + H+ [cytosol] + Phosphate [cytosol] + Thiosulfate [cytosol]
   Genes: SEED_fig_6666666_336701_peg_1748 or SEED_fig_6666666_336701_peg_621 or SEED_fig_6666666_336701_peg_933

106. Tetradecanoate transport via proton symport (TTDCAt2)
   H+ [extracellular space] + Tetradecanoate (n-C14:0) [extracellular space] => H+ [cytosol] + Tetradecanoate (n-C14:0) [cytosol]
   Genes: SEED_fig_6666666_336701_peg_675

107. Tetradecanoate transport via proton symport (TTDCAt2pp)
   H+ [periplasm] + Tetradecanoate (n-C14:0) [periplasm] => H+ [cytosol] + Tetradecanoate (n-C14:0) [cytosol]
   Genes: SEED_fig_6666666_336701_peg_558

108. L-valine transport via ABC system (VALabc)
   ATP [cytosol] + H2O [cytosol] + L-Valine [extracellular space] => ADP [cytosol] + H+ [cytosol] + Phosphate [cytosol] + L-Valine [cytosol]
   Genes: SEED_fig_6666666_336701_peg_1641

109. L valine reversible transport via proton symport (VALt2r)
   H+ [extracellular space] + L-Valine [extracellular space] <=> H+ [cytosol] + L-Valine [cytosol]
   Genes: SEED_fig_6666666_336701_peg_228

110. D-xylose transport via ABC system (XYLabc)
   ATP [cytosol] + H2O [cytosol] + D-Xylose [extracellular space] => ADP [cytosol] + H+ [cytosol] + Phosphate [cytosol] + D-Xylose [cytosol]
   Genes: SEED_fig_6666666_336701_peg_1766 or (SEED_fig_6666666_336701_peg_3062 and SEED_fig_6666666_336701_peg_3217) or (SEED_fig_6666666_336701_peg_1248 and SEED_fig_6666666_336701_peg_1249 and SEED_fig_6666666_336701_peg_1250) or (SEED_fig_6666666_336701_peg_1371 and SEED_fig_6666666_336701_peg_1373 and SEED_fig_6666666_336701_peg_1766)

111. D-xylose transport in via proton symport (XYLt2)
   H+ [extracellular space] + D-Xylose [extracellular space] => H+ [cytosol] + D-Xylose [cytosol]
   Genes: SEED_fig_6666666_336701_peg_359

112. Zinc transport via ABC system (ZNabc), EC 3.6.3.5
   ATP [cytosol] + H2O [cytosol] + Zinc [extracellular space] => ADP [cytosol] + H+ [cytosol] + Phosphate [cytosol] + Zinc [cytosol]
   Genes: SEED_fig_6666666_336701_peg_1304 or SEED_fig_6666666_336701_peg_2769 or SEED_fig_6666666_336701_peg_2791 or SEED_fig_6666666_336701_peg_2792 or SEED_fig_6666666_336701_peg_2793

113. Acetoin transport via ABC system (ACTNabc)
   ATP [cytosol] + H2O [cytosol] + R Acetoin [extracellular space] => ADP [cytosol] + H+ [cytosol] + Phosphate [cytosol] + R Acetoin [cytosol]
   Genes: SEED_fig_6666666_336701_peg_1178 and SEED_fig_6666666_336701_peg_2774

114. Acetoin efflux  via ABC system (ACTNabc1)
   ATP [cytosol] + H2O [cytosol] + R Acetoin [cytosol] => ADP [cytosol] + H+ [cytosol] + Phosphate [cytosol] + R Acetoin [extracellular space]
   Genes: SEED_fig_6666666_336701_peg_1178 and SEED_fig_6666666_336701_peg_2774

115. Cobalt transport via ABC system (COabc)
   ATP [cytosol] + H2O [cytosol] + Co2+ [extracellular space] => ADP [cytosol] + Co2+ [cytosol] + H+ [cytosol] + Phosphate [cytosol]
   Genes: SEED_fig_6666666_336701_peg_1044 or SEED_fig_6666666_336701_peg_1466

116. Cobalt (Co+2) transport via diffusion (extracellular to cytoplasm) (COBALTt5)
   Co2+ [cytosol] <=> Co2+ [extracellular space]
   Genes: SEED_fig_6666666_336701_peg_1610

117. Formate transport in via proton symport (FORt2)
   Formate [extracellular space] + H+ [extracellular space] => Formate [cytosol] + H+ [cytosol]
   Genes: SEED_fig_6666666_336701_peg_2093 or SEED_fig_6666666_336701_peg_3169

118. Formate transport via diffusion (FORti)
   Formate [cytosol] => Formate [extracellular space]
   Genes: SEED_fig_6666666_336701_peg_2093

119. D-ribose transport via ABC system (RIBabc), EC 3.6.3.17
   ATP [cytosol] + H2O [cytosol] + D-Ribose [extracellular space] => ADP [cytosol] + H+ [cytosol] + Phosphate [cytosol] + D-Ribose [cytosol]
   Genes: SEED_fig_6666666_336701_peg_1766 or (SEED_fig_6666666_336701_peg_1575 and SEED_fig_6666666_336701_peg_325) or (SEED_fig_6666666_336701_peg_1248 and SEED_fig_6666666_336701_peg_1249 and SEED_fig_6666666_336701_peg_1250) or (SEED_fig_6666666_336701_peg_325 and SEED_fig_6666666_336701_peg_326 and SEED_fig_6666666_336701_peg_449 and SEED_fig_6666666_336701_peg_450)

120. D ribose transport out via ABC system (RIBabc1)
   ATP [cytosol] + H2O [cytosol] + D-Ribose [cytosol] => ADP [cytosol] + H+ [cytosol] + Phosphate [cytosol] + D-Ribose [extracellular space]
   Genes: SEED_fig_6666666_336701_peg_1575 and SEED_fig_6666666_336701_peg_325